bin15_SPAdes_re-assembly_contigs.fa_assembly.RAST.mdl (vicru93/Community-scale-metabolic-modelling-in-AD): Peptidoglycan biosynthesis
Organism: an organism or community that the file does not name
8 reactions and 14 genes.
The model file names no subsystems; reactions are grouped by the subsystem or pathway that their identifiers have in BiGG, VMH, KEGG or MetaCyc, so a group may be only a fragment of its pathway.

reaction | equation | compartment | EC | gene rule | PMID
rxn03141_c0: UDP-N-acetylmuramoyl-L-alanyl-D-glutamyl-L-lysine:alanyl-D-alanine | ATP + Ala-Ala + UDP-N-acetylmuramoyl-L-alanyl-gamma-D-glutamyl-L-lysine => ADP + Phosphate + H+ + UDPMurAc(oyl-L-Ala-D-gamma-Glu-L-Lys-D-Ala-D-Ala) | cytosol | 6.3.2.10 | bin15_SPAdes_re-assembly_contigs.fa_assembly.RAST.CDS.643 and bin15_SPAdes_re-assembly_contigs.fa_assembly.RAST.CDS.643_mRNA | -
rxn03903_c0: UDPMurAc(oyl-L-Ala-D-gamma-Glu-L-Lys-D-Ala-D-Ala):undecaprenyl-phosphate phospho-N-acetylmuramoyl-pentapeptide-transferase | Undecaprenylphosphate + UDPMurAc(oyl-L-Ala-D-gamma-Glu-L-Lys-D-Ala-D-Ala) <=> UMP + MurAc(oyl-L-Ala-D-gamma-Glu-L-Lys-D-Ala-D-Ala)-diphospho- undecaprenol | cytosol | 2.7.8.13 | bin15_SPAdes_re-assembly_contigs.fa_assembly.RAST.CDS.1061 and bin15_SPAdes_re-assembly_contigs.fa_assembly.RAST.CDS.2017 and bin15_SPAdes_re-assembly_contigs.fa_assembly.RAST.CDS.2017_mRNA and bin15_SPAdes_re-assembly_contigs.fa_assembly.RAST.CDS.1061_mRNA | -
rxn03904_c0: UDP-N-acetylmuramoyl-L-alanyl-gamma-D-glutamyl-meso-2,6-diaminopimeloyl-D-alanyl-D-alanine:undecaprenyl-phosphate phospho-N-acetylmuramoyl-pentapeptide-transferase | Undecaprenylphosphate + UDP-N-acetylmuramoyl-L-alanyl-D-glutamyl-6-carboxy-L-lysyl-D-alanyl- D-alanine <=> UMP + Undecaprenyl-diphospho-N-acetylmuramoyl-L-alanyl-D-glutamyl-meso-2-6-diaminopimeloyl-D-alanyl-D-alanine | cytosol | 2.7.8.13 | bin15_SPAdes_re-assembly_contigs.fa_assembly.RAST.CDS.1061 and bin15_SPAdes_re-assembly_contigs.fa_assembly.RAST.CDS.2017 and bin15_SPAdes_re-assembly_contigs.fa_assembly.RAST.CDS.2017_mRNA and bin15_SPAdes_re-assembly_contigs.fa_assembly.RAST.CDS.1061_mRNA | -
rxn03408_c0: UDP-N-acetyl-D-glucosamine:undecaprenyl-diphospho-N-acetylmuramoyl-L-alanyl-gamma-D-glutamyl-meso-2,6-diaminopimeloyl-D-alanyl-D-alanine 4-beta-N-acetylglucosaminlytransferase | UDP-N-acetylglucosamine + Undecaprenyl-diphospho-N-acetylmuramoyl-L-alanyl-D-glutamyl-meso-2-6-diaminopimeloyl-D-alanyl-D-alanine <=> UDP + Undecaprenyl-diphospho-N-acetylmuramoyl--N-acetylglucosamine-L-ala-D-glu-meso-2-6-diaminopimeloyl-D-ala-D-ala | cytosol | 2.4.1.227 | bin15_SPAdes_re-assembly_contigs.fa_assembly.RAST.CDS.975_mRNA and bin15_SPAdes_re-assembly_contigs.fa_assembly.RAST.CDS.975 | -
rxn03409_c0: Undecaprenyl-diphospho-N-acetylmuramoyl-(N-acetylglucosamine)- | ATP + NH3 + Undecaprenyl-diphospho-N-acetylmuramoyl--N-acetylglucosamine-L-ala-D-glu-meso-2-6-diaminopimeloyl-D-ala-D-ala => ADP + Phosphate + H+ + Undecaprenyl-diphospho-N-acetylmuramoyl-(N-acetylglucosamine)-L-alanyl-D-glutaminyl-meso-2,6-diaminopimeloyl-D-alanyl-D-alanine | cytosol | 6.3.1.2 | bin15_SPAdes_re-assembly_contigs.fa_assembly.RAST.CDS.1296 and bin15_SPAdes_re-assembly_contigs.fa_assembly.RAST.CDS.1716_mRNA and bin15_SPAdes_re-assembly_contigs.fa_assembly.RAST.CDS.1296_mRNA and bin15_SPAdes_re-assembly_contigs.fa_assembly.RAST.CDS.1716 | -
rxn03933_c0: UDP-N-acetyl-D-glucosamine:N-acetyl-alpha-D-muramyl(oyl-L-Ala-gamma-D-Glu-L-Lys-D-Ala-D-Ala)-diphosphoundecaprenol 4-beta-N-acetylglucosaminlytransferase | UDP-N-acetylglucosamine + MurAc(oyl-L-Ala-D-gamma-Glu-L-Lys-D-Ala-D-Ala)-diphospho- undecaprenol <=> UDP + Undecaprenyl-diphospho-N-acetylmuramoyl-(N-acetylglucosamine)-L-alanyl-gamma-D-glutamyl-L-lysyl-D-alanyl-D-alanine | cytosol | 2.4.1.227 | bin15_SPAdes_re-assembly_contigs.fa_assembly.RAST.CDS.975_mRNA and bin15_SPAdes_re-assembly_contigs.fa_assembly.RAST.CDS.975 | -
rxn03407_c0: Undecaprenyl-diphospho-N-acetylmuramoyl-(N-acetylglucosamine)-L-alanyl-gamma-D-glutamyl-L-lysyl-D-alanyl-D-alanine:ammonia ligase (ADP-forming) | ATP + NH3 + Undecaprenyl-diphospho-N-acetylmuramoyl-(N-acetylglucosamine)-L-alanyl-gamma-D-glutamyl-L-lysyl-D-alanyl-D-alanine => ADP + Phosphate + H+ + Undecaprenyl-diphospho-N-acetylmuramoyl-(N-acetylglucosamine)-L-alanyl-D-isoglutaminyl-L-lysyl-D-alanyl-D-alanine | cytosol | 6.3.5.- | bin15_SPAdes_re-assembly_contigs.fa_assembly.RAST.CDS.1296 and bin15_SPAdes_re-assembly_contigs.fa_assembly.RAST.CDS.1716_mRNA and bin15_SPAdes_re-assembly_contigs.fa_assembly.RAST.CDS.1296_mRNA and bin15_SPAdes_re-assembly_contigs.fa_assembly.RAST.CDS.1716 | -
rxn03901_c0: Undecaprenyl-diphosphate phosphohydrolase | H2O + Bactoprenyl diphosphate => Phosphate + 2 H+ + Undecaprenylphosphate | cytosol | 3.6.1.27 | bin15_SPAdes_re-assembly_contigs.fa_assembly.RAST.CDS.777_mRNA and bin15_SPAdes_re-assembly_contigs.fa_assembly.RAST.CDS.777 | -

Genes: bin15_SPAdes_re-assembly_contigs.fa_assembly.RAST.CDS.975_mRNA, bin15_SPAdes_re-assembly_contigs.fa_assembly.RAST.CDS.975, bin15_SPAdes_re-assembly_contigs.fa_assembly.RAST.CDS.1061, bin15_SPAdes_re-assembly_contigs.fa_assembly.RAST.CDS.2017, bin15_SPAdes_re-assembly_contigs.fa_assembly.RAST.CDS.2017_mRNA, bin15_SPAdes_re-assembly_contigs.fa_assembly.RAST.CDS.1061_mRNA, bin15_SPAdes_re-assembly_contigs.fa_assembly.RAST.CDS.1296, bin15_SPAdes_re-assembly_contigs.fa_assembly.RAST.CDS.1716_mRNA, bin15_SPAdes_re-assembly_contigs.fa_assembly.RAST.CDS.1296_mRNA, bin15_SPAdes_re-assembly_contigs.fa_assembly.RAST.CDS.1716, bin15_SPAdes_re-assembly_contigs.fa_assembly.RAST.CDS.643, bin15_SPAdes_re-assembly_contigs.fa_assembly.RAST.CDS.643_mRNA, bin15_SPAdes_re-assembly_contigs.fa_assembly.RAST.CDS.777_mRNA, bin15_SPAdes_re-assembly_contigs.fa_assembly.RAST.CDS.777